1973156.3 (emmamglass/bacterialvaginosis_interactions): Drug metabolism - other enzymes
Organism: Gardnerella sp. KA00735
6 reactions and 6 genes.
The model file names no subsystems; reactions are grouped by the subsystem or pathway that their identifiers have in BiGG, VMH, KEGG or MetaCyc, so a group may be only a fragment of its pathway.
Gene identifiers with a prefix, such as gva:HMPREF0424_1133, appear to be sequence matches in KEGG and can belong to other species.

- 6-Methylmercaptopurine + PRPP <=> 6-Methylthioinosine-5'-monophosphate + PPi + H+ in the cytosol. 6-Methylthiopurine 5'-Monophosphate Ribonucleotide:Diphosphate Phospho-D-Ribosyltransferase (EC 2.4.2.8), encoded by gva:HMPREF0424_1133.
- Mercaptopurine + PRPP <=> 6-Thioinosine 5'-monophosphate + PPi + H+ in the cytosol. 6-Thioinosine 5'-Monophosphate:Diphosphate Phospho-D-Ribosyltransferase (EC 2.4.2.8), encoded by gva:HMPREF0424_1133.
- 6-Thioinosine 5'-monophosphate + H2O + NAD <=> 6-Thioxanthine 5'-monophosphate + NADH + H+ in the cytosol. 6-thioinosine 5'-monophosphate:NAD+ oxidoreductase (EC 1.1.1.205), encoded by gvh:HMPREF9231_0768 or gvg:HMPREF0421_20943 or bed:BTURN675_524.
- H2O + ATP + L-Glutamine + 6-Thioxanthine 5'-monophosphate <=> 6-Thioguanosine monophosphate + PPi + AMP + L-Glutamate + 3 H+ in the cytosol. 6-Thioxanthine 5'-Monophosphate:L-Glutamine Amido-Ligase (Amp-Forming) (EC 6.3.5.2), encoded by gvh:HMPREF9231_0973.
- Thioguanine + PRPP <=> 6-Thioguanosine monophosphate + PPi + H+ in the cytosol. 6-Thioguanosine Monophosphate:Diphosphate Phospho-D-Ribosyltransferase (EC 2.4.2.8), encoded by gva:HMPREF0424_1133.
- Ribose 1-phosphate + 5-FU => 5-Fluorouridine + Phosphate in the cytosol. 5-fluorouridine:phosphate alpha-D-ribosyltransferase (EC 2.4.2.3), encoded by psyt:DSAG12_03462.